AGORA2 Escherichia coli MS 69 1: Alanine and aspartate metabolism
Organism: Escherichia coli MS 69 1
13 reactions and 26 genes.

reaction | equation | compartment | EC | gene rule | PMID
ALAR: Alanine Racemase | L-alanine ⇌ D-alanine | cytosol | 5.1.1.1 | 749531.3.19.peg or 749531.3.2316.peg | -
ALAALA: D-alanine--D-alanine ligase (EC 6.3.2.4) | 2 D-alanine + ATP → ADP + D-Alanyl-D-alanine + H+ + phosphate | cytosol | 6.3.2.4 | - | -
DAAD: D-Amino acid dehydrogenase | D-alanine + FAD + H2O → FADH2 + Ammonium + Pyruvate | cytosol | 1.4.99.1 | WP_001266908.1 or HMPREF9534_RS23865 | -
NACASPAH: N-Acetyl-L-Aspartate Amidohydrolase | N-acetyl-L-aspartate(2-) + H2O → Acetate + L-aspartate | cytosol | 3.5.1.15 | HMPREF9534_RS02670 | -
ARGSS: Argininosuccinate Synthase | L-aspartate + ATP + L-citrulline → AMP + N(omega)-(L-Arginino)succinate + H+ + Diphosphate | cytosol | 6.3.4.5 | 749531.3.2592_23.peg | -
ARGSL: Argininosuccinate Lyase | N(omega)-(L-Arginino)succinate ⇌ L-arginine + Fumarate | cytosol | 4.3.2.1 | 749531.3.3341_26.peg or 749531.3.3722_25.peg or 749531.3.482_26.peg | -
ASNS1: Asparagine Synthase (Glutamine-Hydrolysing) | L-aspartate + ATP + L-glutamine + H2O → AMP + L-asparagine + L-glutamate + H+ + Diphosphate | cytosol | 6.3.5.4 | 749531.3.4040_11.peg | -
ASPNH4L: L Aspartate ammonia ligase ADP forming | L-aspartate + ATP + Ammonium ⇌ ADP + L-asparagine + H+ + phosphate | cytosol | - | HMPREF9534_RS23450 | -
r0127: L-Asparagine Amidohydrolase / Cyanoamino Acid Metabolism / Nitrogen Metabolism Ec:3.5.1.1 Ec:3.5.1.38 | L-asparagine + H2O → L-aspartate + Ammonium | cytosol | 3.5.1.38 | 749531.3.1947_15.peg or 749531.3.4677_16.peg or 749531.3.476_15.peg | -
ASNS2: asparagine synthetase | L-aspartate + ATP + Ammonium → AMP + L-asparagine + H+ + Diphosphate | cytosol | 6.3.1.1 | 749531.3.1872.peg | -
ASPT: L-aspartase | L-aspartate → Fumarate + Ammonium | cytosol | 4.3.1.1 | HMPREF9534_RS21085 or WP_000385968.1 or WP_000069437.1 or HMPREF9534_RS09005 | -
ASPTA: Aspartate Transaminase | 2-Oxoglutarate + L-aspartate ⇌ L-glutamate + Oxaloacetate | cytosol | 2.6.1.1 | 749531.3.1933.peg or 749531.3.2165.peg or 749531.3.3129.peg or 749531.3.422.peg or 749531.3.946.peg | -
THAAL: threo-3-hydroxy-L-aspartate ammonia-lyase | threo-3-Hydroxy-L-aspartate ⇌ Ammonium + Oxaloacetate | cytosol | - | WP_000695027.1 or HMPREF9534_RS15665 | -

Genes: 749531.3.19.peg, 749531.3.2316.peg, 749531.3.3341_26.peg, 749531.3.3722_25.peg, 749531.3.482_26.peg, 749531.3.2592_23.peg, 749531.3.4040_11.peg, 749531.3.1872.peg, HMPREF9534_RS23450, HMPREF9534_RS21085, WP_000385968.1, WP_000069437.1, HMPREF9534_RS09005, 749531.3.1933.peg, 749531.3.2165.peg, 749531.3.3129.peg, 749531.3.422.peg, 749531.3.946.peg, WP_001266908.1, HMPREF9534_RS23865, HMPREF9534_RS02670, WP_000695027.1, HMPREF9534_RS15665, 749531.3.1947_15.peg, 749531.3.4677_16.peg, 749531.3.476_15.peg